bin17.mdl (vicru93/Community-scale-metabolic-modelling-in-AD): One carbon pool by folate
Organism: an organism or community that the file does not name
7 reactions and 15 genes.
The model file names no subsystems; reactions are grouped by the subsystem or pathway that their identifiers have in BiGG, VMH, KEGG or MetaCyc, so a group may be only a fragment of its pathway.

reaction | equation | compartment | EC | gene rule | PMID
rxn00907_c0: 5,10-methylenetetrahydrofolate:NADP+ oxidoreductase | NADP + 5-10-Methylenetetrahydrofolate <-> NADPH + 5-10-Methenyltetrahydrofolate | cytosol | 1.5.1.5 | bin17.fa_assembly.RAST.CDS.128 | -
rxn01211_c0: 5,10-Methenyltetrahydrofolate 5-hydrolase(decyclizing) | H2O + 5-10-Methenyltetrahydrofolate <-> H+ + 10-Formyltetrahydrofolate | cytosol | 3.5.4.9 | bin17.fa_assembly.RAST.CDS.128 | -
rxn01654_c0: 5-Formiminotetrahydrofolate ammonia-lyase (cyclizing) | NH3 + 5-10-Methenyltetrahydrofolate -> 2 H+ + 5-Formiminotetrahydrofolate | cytosol | 4.3.1.4 | bin17.fa_assembly.RAST.CDS.1418_mRNA and bin17.fa_assembly.RAST.CDS.129_mRNA and bin17.fa_assembly.RAST.CDS.1418 and bin17.fa_assembly.RAST.CDS.129 | -
rxn01652_c0: S-Aminomethyldihydrolipoylprotein:(6S)-tetrahydrofolate aminomethyltransferase (ammonia-forming) | H2O + 5-10-Methenyltetrahydrofolate <-> H+ + 5-Formyltetrahydrofolate | cytosol | 2.1.2.10 | bin17.fa_assembly.RAST.CDS.2278 and bin17.fa_assembly.RAST.CDS.1515_mRNA and bin17.fa_assembly.RAST.CDS.1515 and bin17.fa_assembly.RAST.CDS.2278_mRNA | -
rxn00690_c0: Formate:tetrahydrofolate ligase (ADP-forming) | ATP + Formate + Tetrahydrofolate -> ADP + Phosphate + 10-Formyltetrahydrofolate | cytosol | 6.3.4.3 | bin17.fa_assembly.RAST.CDS.1419 and bin17.fa_assembly.RAST.CDS.1419_mRNA and bin17.fa_assembly.RAST.CDS.474 and bin17.fa_assembly.RAST.CDS.474_mRNA | -
rxn00686_c0: 5,6,7,8-Tetrahydrofolate:NADP+ oxidoreductase | NADP + Tetrahydrofolate <-> NADPH + H+ + Dihydrofolate | cytosol | 1.5.1.3 | bin17.fa_assembly.RAST.CDS.1449_mRNA and bin17.fa_assembly.RAST.CDS.1449 | -
rxn01602_c0: Dihydrofolate:NADP+ oxidoreductase | NADP + Dihydrofolate <-> NADPH + H+ + Folate | cytosol | 1.5.1.3 | bin17.fa_assembly.RAST.CDS.1449_mRNA and bin17.fa_assembly.RAST.CDS.1449 | -